One subsystem of iCHO3K_cho_prod_generic_unblocked (LewisLabUCSD/iCHO3K), a genome-scale metabolic model of an organism or community that the file does not name: 7 reactions and 12 genes.
The model file names no subsystems; reactions are grouped by the subsystem or pathway that their identifiers have in BiGG, VMH, KEGG or MetaCyc, so a group may be only a fragment of its pathway.

- l-homocysteine + l-serine → l-cystathionine + h2o in the cytosol. cystathionine beta-synthase (EC 4.2.1.22), encoded by 100762141.
- l-cystathionine + h2o → 2-oxobutanoate + l-cysteine + ammonium in the cytosol. cystathionine g-lyase (EC 4.4.1.1), encoded by 100752127.
- s-adenosyl-l-methionine + DNA → s-adenosyl-l-homocysteine + dna 5-methylcytosine + proton in the nucleus. DNA (cytosine-5-)-methyltransferase, nucleus (EC 2.1.1.37), encoded by 100762713 or 100773025 or 100751727 or 100771064.
- dna cytosine + s-adenosyl-l-methionine ⇌ proton + s-adenosyl-l-homocysteine + dna 5-methylcytosine in the nucleus. DNA (cytosine-5-)-methyltransferase (EC 2.1.1.37), encoded by 100760192 or 100751727.
- 5-methyltetrahydrofolate + l-homocysteine → proton + l-methionine + 5,6,7,8-tetrahydrofolate in the cytosol. methionine synthase (EC 2.1.1.13), encoded by 100763416.
- atp c10h12n5o13p3 + h2o + l-methionine → s-adenosyl-l-methionine + phosphate + diphosphate in the cytosol. methionine adenosyltransferase (EC 2.5.1.6), encoded by 100758089 or (100772831 and 100752327).
- h2o + l-methionine + o2 → 2-keto-4-methylthiobutyrate + hydrogen peroxide + ammonium in the cytosol. L-Amino-Acid Oxidase (EC 1.4.3.2), encoded by 100773063.

Genes: 100752127, 100762141, 100762713, 100773025, 100751727, 100771064, 100758089, 100772831, 100752327, 100763416, 100773063, 100760192

Subsystem: Methionine Metabolism